C_acetobutylicum (DriesClose/Validation-PaRMMoSaHN): 8-amino-7-oxononanoate biosynthesis I
Organism: an organism or community that the file does not name
58 reactions and 10 genes.

- H+ + L-Alanine + Pimeloyl-CoA → CO2 + CoA + 8-Amino-7-oxononanoate in the cytosol. 6-Carboxyhexanoyl-CoA:L-alanine C-carboxyhexanoyltransferase (decarboxylating) (EC 2.3.1.47), no gene assigned.
- H+ + NADH + (2E)-Dodecenoyl-[acp] → NAD + Dodecanoyl-ACP in the cytosol. Dodecanoyl-[acyl-carrier protein]:malonyl-CoA C-acyltransferase(decarboxylating, oxoacyl- and enoyl-reducing) (EC 1.3.1.9), encoded by BCPNCO_02550 or BCPNCO_18240 or BCPNCO_18245.
- H+ + Dodecanoyl-ACP + Malonyl-acyl-carrierprotein- → CO2 + 3-oxotetradecanoyl-acp + ACP in the cytosol. dodecanoyl-[acyl-carrier-protein]:malonyl-[acyl-carrier-protein] C-acyltransferase (decarboxylating) (EC 2.3.1.179, 2.3.1.41), encoded by BCPNCO_10345 or BCPNCO_18235 or BCPNCO_18240 or BCPNCO_18245 or BCPNCO_18260 or BCPNCO_19560.
- NADP + HMA ⇌ H+ + NADPH + 3-oxotetradecanoyl-acp in the cytosol. (3R)-3-Hydroxytetradecanoyl-[acyl-carrier-protein]:NADP+ oxidoreductase (EC 2.3.1.85, 2.3.1.86), encoded by BCPNCO_02035 or BCPNCO_13265 or BCPNCO_18240 or BCPNCO_18245.
- (R)-3-Hydroxybutanoyl-[acyl-carrier protein] → H2O + But-2-enoyl-[acyl-carrier protein] in the cytosol. (3R)-3-Hydroxybutanoyl-[acyl-carrier-protein] hydro-lyase (EC 4.2.1.59, 4.2.1.58, 4.2.1.60, 4.2.1.61), encoded by BCPNCO_18225.
- H+ + NADH + But-2-enoyl-[acyl-carrier protein] → NAD + Butyryl-ACP in the cytosol. Butyryl-[acyl-carrier protein]:malonyl-CoA C-acyltransferase(decarboxylating, oxoacyl- and enoyl-reducing) (EC 1.3.1.9), encoded by BCPNCO_02550 or BCPNCO_18240 or BCPNCO_18245.
- H+ + Butyryl-ACP + Malonyl-acyl-carrierprotein- → CO2 + 3-Oxohexanoyl-[acp] + ACP in the cytosol. butyryl-[acyl-carrier protein]:malonyl-[acyl-carrier-protein] C-acyltransferase (decarboxylating) (EC 2.3.1.179, 2.3.1.41), encoded by BCPNCO_10345 or BCPNCO_18235 or BCPNCO_18240 or BCPNCO_18245 or BCPNCO_18260 or BCPNCO_19560.
- NADP + D-3-Hydroxyhexanoyl-[acp] ⇌ H+ + NADPH + 3-Oxohexanoyl-[acp] in the cytosol. (3R)-3-Hydroxyhexanoyl-[acyl-carrier-protein]:NADP+ oxidoreductase (EC 2.3.1.85, 2.3.1.86), encoded by BCPNCO_02035 or BCPNCO_13265 or BCPNCO_18240 or BCPNCO_18245.
- (R)-3-Hydroxyacyl-[acyl-carrier protein] ⇌ H2O + But-2-enoyl-[acyl-carrier protein] in the cytosol. 3-hydroxyacyl-[acyl-carrier-protein] dehydratase (n-C4:0) (EC 4.2.1.59, 4.2.1.58, 4.2.1.60, 4.2.1.61), encoded by BCPNCO_18225.
- D-3-Hydroxyhexanoyl-[acp] ⇌ H2O + (2E)-Hexenoyl-[acp] in the cytosol. (3R)-3-Hydroxybutanoyl-[acyl-carrier-protein] hydro-lyase (EC 2.3.1.85, 2.3.1.86), encoded by BCPNCO_18225 or BCPNCO_18240 or BCPNCO_18245.
- H+ + NADH + (2E)-Hexenoyl-[acp] → NAD + Hexanoyl-ACP in the cytosol. Hexanoyl-[acyl-carrier protein]:malonyl-CoA C-acyltransferase(decarboxylating, oxoacyl- and enoyl-reducing) (EC 1.3.1.9), encoded by BCPNCO_02550 or BCPNCO_18240 or BCPNCO_18245.
- H+ + Hexanoyl-ACP + Malonyl-acyl-carrierprotein- → CO2 + 3-oxooctanoyl-acp + ACP in the cytosol. hexanoyl-[acyl-carrier protein]:malonyl-[acyl-carrier-protein] C-acyltransferase (decarboxylating) (EC 2.3.1.179, 2.3.1.41), encoded by BCPNCO_10345 or BCPNCO_18235 or BCPNCO_18240 or BCPNCO_18245 or BCPNCO_18260 or BCPNCO_19560.
- NADP + (R)-3-Hydroxyoctanoyl-[acyl-carrier protein] ⇌ H+ + NADPH + 3-oxooctanoyl-acp in the cytosol. (3R)-3-Hydroxyoctanoyl-[acyl-carrier-protein]:NADP+ oxidoreductase (EC 2.3.1.85, 2.3.1.86), encoded by BCPNCO_02035 or BCPNCO_13265 or BCPNCO_18240 or BCPNCO_18245.
- R-3-hydroxypalmitoyl-acyl-carrierprotein- ⇌ H2O + (2E)-Hexadecenoyl-[acp] in the cytosol. (3R)-3-Hydroxypalmitoyl-[acyl-carrier-protein] hydro-lyase (EC 2.3.1.85, 2.3.1.86), encoded by BCPNCO_18225 or BCPNCO_18240 or BCPNCO_18245.
- H+ + NADH + (2E)-Hexadecenoyl-[acp] → NAD + hexadecanoyl-acp in the cytosol. Hexadecanoyl-[acyl-carrier protein]:malonyl-CoA C-acyltransferase(decarboxylating, oxoacyl- and enoyl-reducing) (EC 1.3.1.9), encoded by BCPNCO_02550 or BCPNCO_18240 or BCPNCO_18245.
- H+ + NADH + (2E)-Hexadecenoyl-[acp] → NAD + Palmitoyl-ACP in the cytosol. trans hexadecenoyl-[acp] reductase (EC 1.3.1.9), encoded by BCPNCO_02550.
- H+ + Malonyl-acyl-carrierprotein- + Palmitoyl-ACP → CO2 + ACP + 3-Oxooctadecanoyl-[acyl-carrier protein] in the cytosol. 3-oxoacyl-[acyl-carrier-protein] synthase (n-C18:0) (EC 2.3.1.179, 2.3.1.41), encoded by BCPNCO_10345 or BCPNCO_18235 or BCPNCO_19560.
- H+ + NADPH + 3-Oxooctadecanoyl-[acyl-carrier protein] ⇌ NADP + R-3-Hydroxyoctadecanoyl-acyl-carrierprotein- in the cytosol. 3-oxoacyl-[acyl-carrier-protein] reductase (n-C18:0) (EC 1.1.1.100), encoded by BCPNCO_02035 or BCPNCO_13265.
- R-3-Hydroxyoctadecanoyl-acyl-carrierprotein- → H2O + trans-octadec-2-enoyl-[acyl-carrier protein] in the cytosol. 3-hydroxyacyl-[acyl-carrier-protein] dehydratase (n-C18:0) (EC 4.2.1.59, 4.2.1.58, 4.2.1.60, 4.2.1.61), encoded by BCPNCO_18225.
- (R)-3-Hydroxyoctanoyl-[acyl-carrier protein] → H2O + (2E)-Octenoyl-[acp] in the cytosol. (3R)-3-Hydroxybutanoyl-[acyl-carrier-protein] hydro-lyase (EC 2.3.1.85, 2.3.1.86), encoded by BCPNCO_18225 or BCPNCO_18240 or BCPNCO_18245.
- H+ + NADH + (2E)-Octenoyl-[acp] → NAD + Octanoyl-ACP in the cytosol. Octanoyl-[acyl-carrier protein]:malonyl-CoA C-acyltransferase(decarboxylating, oxoacyl- and enoyl-reducing) (EC 1.3.1.9), encoded by BCPNCO_02550 or BCPNCO_18240 or BCPNCO_18245.
- H+ + Octanoyl-ACP + Malonyl-acyl-carrierprotein- → CO2 + 3-oxodecanoyl-acp + ACP in the cytosol. Octanoyl-[acyl-carrier protein]:malonyl-[acyl-carrier-protein] C-acyltransferase (decarboxylating) (EC 2.3.1.179, 2.3.1.41), encoded by BCPNCO_10345 or BCPNCO_18235 or BCPNCO_18240 or BCPNCO_18245 or BCPNCO_18260 or BCPNCO_19560.
- H+ + NADPH + 3-oxodecanoyl-acp → NADP + (R)-3-Hydroxydecanoyl-[acyl-carrier protein] in the cytosol. (3R)-3-Hydroxydecanoyl-[acyl-carrier-protein]:NADP+ oxidoreductase (EC 2.3.1.85, 2.3.1.86), encoded by BCPNCO_02035 or BCPNCO_13265 or BCPNCO_18240 or BCPNCO_18245.
- (R)-3-Hydroxydecanoyl-[acyl-carrier protein] ⇌ H2O + (2E)-Decenoyl-[acp] in the cytosol. (3R)-3-Hydroxybutanoyl-[acyl-carrier-protein] hydro-lyase (EC 2.3.1.85, 2.3.1.86), encoded by BCPNCO_18225 or BCPNCO_18240 or BCPNCO_18245.
- H+ + NADH + (2E)-Decenoyl-[acp] → NAD + Decanoyl-ACP in the cytosol. Decanoyl-[acyl-carrier protein]:malonyl-CoA C-acyltransferase(decarboxylating, oxoacyl- and enoyl-reducing) (EC 1.3.1.9), encoded by BCPNCO_02550 or BCPNCO_18240 or BCPNCO_18245.
- H+ + Decanoyl-ACP + Malonyl-acyl-carrierprotein- → CO2 + 3-oxododecanoyl-acp + ACP in the cytosol. Decanoyl-[acyl-carrier protein]:malonyl-[acyl-carrier-protein] C-acyltransferase (decarboxylating) (EC 2.3.1.179, 2.3.1.41), encoded by BCPNCO_10345 or BCPNCO_18235 or BCPNCO_18240 or BCPNCO_18245 or BCPNCO_18260 or BCPNCO_19560.
- NADP + D-3-Hydroxydodecanoyl-[acp] ⇌ H+ + NADPH + 3-oxododecanoyl-acp in the cytosol. (3R)-3-Hydroxydodecanoyl-[acyl-carrier-protein]:NADP+ oxidoreductase (EC 2.3.1.85, 2.3.1.86), encoded by BCPNCO_02035 or BCPNCO_13265 or BCPNCO_18240 or BCPNCO_18245.
- HMA ⇌ H2O + (2E)-Tetradecenoyl-[acp] in the cytosol. (3R)-3-Hydroxypalmitoyl-[acyl-carrier-protein] hydro-lyase (EC 2.3.1.85, 2.3.1.86), encoded by BCPNCO_18225 or BCPNCO_18240 or BCPNCO_18245.
- H+ + NADH + (2E)-Tetradecenoyl-[acp] → NAD + Myristoyl-ACP in the cytosol. Tetradecanoyl-[acyl-carrier protein]:malonyl-CoA C-acyltransferase(decarboxylating, oxoacyl- and enoyl-reducing) (EC 1.3.1.9), encoded by BCPNCO_02550 or BCPNCO_18240 or BCPNCO_18245.
- H+ + Myristoyl-ACP + Malonyl-acyl-carrierprotein- → CO2 + 3-oxohexadecanoyl-acp + ACP in the cytosol. Tetradecanoyl-[acyl-carrier protein]:malonyl-[acyl-carrier-protein] C-acyltransferase (decarboxylating) (EC 2.3.1.179, 2.3.1.41), encoded by BCPNCO_10345 or BCPNCO_18235 or BCPNCO_18240 or BCPNCO_18245 or BCPNCO_18260 or BCPNCO_19560.
- NADP + R-3-hydroxypalmitoyl-acyl-carrierprotein- ⇌ H+ + NADPH + 3-oxohexadecanoyl-acp in the cytosol. (3R)-3-Hydroxypalmitoyl-[acyl-carrier-protein]:NADP+ oxidoreductase (EC 2.3.1.85, 2.3.1.86), encoded by BCPNCO_02035 or BCPNCO_13265 or BCPNCO_18240 or BCPNCO_18245.
- NADP + (R)-3-Hydroxybutanoyl-[acyl-carrier protein] ⇌ H+ + NADPH + Acetoacetyl-ACP in the cytosol. (3R)-3-Hydroxybutanoyl-[acyl-carrier protein]:NADP+ oxidoreductase (EC 2.3.1.85, 2.3.1.86), encoded by BCPNCO_02035 or BCPNCO_13265 or BCPNCO_18240 or BCPNCO_18245.
- H+ + NADH + trans-2,3-Dehydroacyl-[acyl-carrier protein] → NAD + Acyl-[acyl-carrier protein] in the cytosol. acyl-[acyl-carrier-protein]:NAD+ oxidoreductase (EC 1.3.1.9), encoded by BCPNCO_02550.
- R-3-hydroxypalmitoyl-acyl-carrierprotein- ⇌ H2O + 2-Hexadecenoyl-[acyl-carrier protein] in the cytosol. (3R)-3-Hydroxypalmitoyl-[acyl-carrier protein] hydro-lyase (EC 4.2.1.59, 4.2.1.58, 4.2.1.60, 4.2.1.61), encoded by BCPNCO_18225.
- H+ + NADH + (2E)-Octadecenoyl-[acp] → NAD + Stearoyl-[acyl-carrier protein] in the cytosol. rxn07579 (EC 1.3.1.9), encoded by BCPNCO_02550.
- H+ + Malonyl-acyl-carrierprotein- + cis-dec-3-enoyl-[acyl-carrier protein] → CO2 + ACP + 3-oxo-cis-dodec-5-enoyl-[acyl-carrier protein] in the cytosol. 3-oxoacyl-[acyl-carrier-protein] synthase (n-C12:1) (EC 2.3.1.179, 2.3.1.41), encoded by BCPNCO_10345 or BCPNCO_18235 or BCPNCO_19560.
- H+ + NADPH + 3-oxo-cis-dodec-5-enoyl-[acyl-carrier protein] ⇌ NADP + (R)-3-hydroxy-cis-dodec-5-enoyl-[acyl-carrier protein] in the cytosol. 3-oxoacyl-[acyl-carrier-protein] reductase (n-C12:1) (EC 1.1.1.100), encoded by BCPNCO_02035 or BCPNCO_13265.
- (R)-3-hydroxy-cis-dodec-5-enoyl-[acyl-carrier protein] → H2O + trans-3-cis-5-dodecenoyl-[acyl-carrier protein] in the cytosol. 3-hydroxyacyl-[acyl-carrier-protein] dehydratase (n-C12:1) (EC 4.2.1.59, 4.2.1.58, 4.2.1.60, 4.2.1.61), encoded by BCPNCO_18225.
- H+ + NADH + trans-3-cis-5-dodecenoyl-[acyl-carrier protein] ⇌ NAD + cis-dodec-5-enoyl-[acyl-carrier protein] in the cytosol. enoyl-[acyl-carrier-protein] reductase (NADH) (n-C12:1) (EC 1.3.1.9), encoded by BCPNCO_02550.
- H+ + Malonyl-acyl-carrierprotein- + cis-dodec-5-enoyl-[acyl-carrier protein] → CO2 + ACP + 3-oxo-cis-myristol-7-eoyl-[acyl-carrier protein] in the cytosol. 3-oxoacyl-[acyl-carrier-protein] synthase (n-C14:1) (EC 2.3.1.179, 2.3.1.41), encoded by BCPNCO_10345 or BCPNCO_18235 or BCPNCO_19560.
- H+ + NADPH + 3-oxo-cis-myristol-7-eoyl-[acyl-carrier protein] ⇌ NADP + (R)-3-hydroxy-cis-myristol-7-eoyl-[acyl-carrier protein] in the cytosol. 3-oxoacyl-[acyl-carrier-protein] reductase (n-C14:1) (EC 1.1.1.100), encoded by BCPNCO_02035 or BCPNCO_13265.
- (R)-3-hydroxy-cis-myristol-7-eoyl-[acyl-carrier protein] → H2O + trans-3-cis-7-myristoleoyl-[acyl-carrier protein] in the cytosol. 3-hydroxyacyl-[acyl-carrier-protein] dehydratase (n-C14:1) (EC 4.2.1.59, 4.2.1.58, 4.2.1.60, 4.2.1.61), encoded by BCPNCO_18225.
- H+ + NADH + trans-3-cis-7-myristoleoyl-[acyl-carrier protein] ⇌ NAD + Tetradecenoyl-ACP in the cytosol. enoyl-[acyl-carrier-protein] reductase (NADH) (n-C14:1) (EC 1.3.1.9), encoded by BCPNCO_02550.
- H+ + Malonyl-acyl-carrierprotein- + Tetradecenoyl-ACP → CO2 + ACP + 3-oxo-cis-palm-9-eoyl-[acyl-carrier protein] in the cytosol. 3-oxoacyl-[acyl-carrier-protein] synthase (n-C16:1) (EC 2.3.1.179, 2.3.1.41), encoded by BCPNCO_10345 or BCPNCO_18235 or BCPNCO_19560.
- H+ + NADPH + 3-oxo-cis-palm-9-eoyl-[acyl-carrier protein] ⇌ NADP + (R)-3-hydroxy-cis-palm-9-eoyl-[acyl-carrier protein] in the cytosol. 3-oxoacyl-[acyl-carrier-protein] reductase (n-C16:1) (EC 1.1.1.100), encoded by BCPNCO_02035 or BCPNCO_13265.
- (R)-3-hydroxy-cis-palm-9-eoyl-[acyl-carrier protein] → H2O + trans-3-cis-9-palmitoleoyl-[acyl-carrier protein] in the cytosol. 3-hydroxyacyl-[acyl-carrier-protein] dehydratase (n-C16:1) (EC 4.2.1.59, 4.2.1.58, 4.2.1.60, 4.2.1.61), encoded by BCPNCO_18225.
- H+ + NADH + trans-3-cis-9-palmitoleoyl-[acyl-carrier protein] ⇌ NAD + Hexadecenoyl-ACP in the cytosol. enoyl-[acyl-carrier-protein] reductase (NADH) (n-C16:1) (EC 1.3.1.9), encoded by BCPNCO_02550.
- H+ + Malonyl-acyl-carrierprotein- + Hexadecenoyl-ACP → CO2 + ACP + 3-oxo-cis-vacc-11-enoyl-[acyl-carrier protein] in the cytosol. 3-oxoacyl-[acyl-carrier-protein] synthase (n-C18:1) (EC 2.3.1.179, 2.3.1.41), encoded by BCPNCO_10345 or BCPNCO_18235 or BCPNCO_19560.
- H+ + NADPH + 3-oxo-cis-vacc-11-enoyl-[acyl-carrier protein] ⇌ NADP + (R)-3-hydroxy-cis-vacc-11-enoyl-[acyl-carrier protein] in the cytosol. 3-oxoacyl-[acyl-carrier-protein] reductase (n-C18:1) (EC 1.1.1.100), encoded by BCPNCO_02035 or BCPNCO_13265.
- (R)-3-hydroxy-cis-vacc-11-enoyl-[acyl-carrier protein] → H2O + trans-3-cis-11-vacceoyl-[acyl-carrier protein] in the cytosol. 3-hydroxyacyl-[acyl-carrier-protein] dehydratase (n-C18:1) (EC 4.2.1.59, 4.2.1.58, 4.2.1.60, 4.2.1.61), encoded by BCPNCO_18225.
- H+ + NADH + trans-3-cis-11-vacceoyl-[acyl-carrier protein] ⇌ NAD + Octadecenoyl-ACP in the cytosol. enoyl-[acyl-carrier-protein] reductase (NADH) (n-C18:1) (EC 1.3.1.9), encoded by BCPNCO_02550.
- 12 H+ + 8 NADPH + 4 Malonyl-acyl-carrierprotein- + Iso-C6:0 ACP → 4 H2O + 4 CO2 + 8 NADP + 4 ACP + Iso-C14:0 ACP in the cytosol. b-ketoacyl synthetase (Iso-C14:0) (EC 2.3.1.179, 2.3.1.41), encoded by BCPNCO_10345 or BCPNCO_18235 or BCPNCO_19560.
- 12 H+ + 8 NADPH + 4 Malonyl-acyl-carrierprotein- + Iso-C7:0 ACP → 4 H2O + 4 CO2 + 8 NADP + 4 ACP + iso-C15:0 ACP in the cytosol. b-ketoacyl synthetase (Iso-C15:0) (EC 2.3.1.179, 2.3.1.41), encoded by BCPNCO_10345 or BCPNCO_18235 or BCPNCO_19560.
- 15 H+ + 10 NADPH + 5 Malonyl-acyl-carrierprotein- + Fatty Acid (n-C5:0 ACP) → 5 H2O + 5 CO2 + 10 NADP + 5 ACP + pentadecanoyl-ACP (n-C15:0ACP) in the cytosol. b-ketoacyl synthetase (C15:0) (EC 2.3.1.179, 2.3.1.41), encoded by BCPNCO_10345 or BCPNCO_18235 or BCPNCO_19560.
- 15 H+ + 10 NADPH + 5 Malonyl-acyl-carrierprotein- + Iso-C6:0 ACP → 5 H2O + 5 CO2 + 10 NADP + 5 ACP + Iso-C16:0 ACP in the cytosol. b-ketoacyl synthetase (Iso-C16:0) (EC 2.3.1.179, 2.3.1.41), encoded by BCPNCO_10345 or BCPNCO_18235 or BCPNCO_19560.
- 18 H+ + 12 NADPH + 6 Malonyl-acyl-carrierprotein- + Fatty Acid (n-C5:0 ACP) → 6 H2O + 6 CO2 + 12 NADP + 6 ACP + heptadecanoyl-ACP (n-C17:0ACP) in the cytosol. b-ketoacyl synthetase (C17:0) (EC 2.3.1.179, 2.3.1.41), encoded by BCPNCO_10345 or BCPNCO_18235 or BCPNCO_19560.
- H+ + Malonyl-acyl-carrierprotein- → CO2 + Acetyl-ACP in the cytosol. MALONYL-ACPDECARBOX-RXN (EC 2.3.1.179, 2.3.1.41), encoded by BCPNCO_10345 or BCPNCO_18235 or BCPNCO_19560.
- H+ + Malonyl-acyl-carrierprotein- + Acetyl-ACP → CO2 + Acetoacetyl-ACP + ACP in the cytosol. Acyl-[acyl-carrier-protein]:malonyl-[acyl-carrier-protein] C-acyltransferase (decarboxylating) (EC 2.3.1.179, 2.3.1.41), encoded by BCPNCO_10345 or BCPNCO_18235 or BCPNCO_18240 or BCPNCO_18245 or BCPNCO_18260 or BCPNCO_19560.

Genes: BCPNCO_02550, BCPNCO_18240, BCPNCO_18245, BCPNCO_18225, BCPNCO_02035, BCPNCO_13265, BCPNCO_10345, BCPNCO_18235, BCPNCO_18260, BCPNCO_19560